One subsystem of 174.80 (emmamglass/PATHGENN), a genome-scale metabolic model of Leptospira borgpetersenii: 4 reactions and 11 genes.
The model file names no subsystems; reactions are grouped by the subsystem or pathway that their identifiers have in BiGG, VMH, KEGG or MetaCyc, so a group may be only a fragment of its pathway.
Identifiers like lic:LIC_13198 are KEGG genes, often of other species, which seem to stand in for this genome's matching genes.

1. Sphingomyelin cholinephosphohydrolase, EC 3.1.4.12
   Sphingomyelin + H2O <=> Ceramide + Phosphocholine + H+  (cytosol)
   Genes: lic:LIC_13198 or lkm:EFP84_07675 or lwl:FHG68_02890 or lst:LSS_20845

2. Sphinganine Nadp 3 Oxidoreductase, EC 1.1.1.102
   Sphinganine + NADP <=> 3-Dehydrosphinganine + NADPH + H+  (cytosol)
   Genes: riv:Riv7116_1637 or lfs:HFV01_11640 or lbj:LBJ_0680

3. Sulfatide sulfohydrolase, EC 3.1.6.1, 3.1.6.8
   Sulfatide + H2O <=> Cerebroside + Sulfate + H+  (cytosol)
   Genes: meku:HUW50_24170 or vir:X953_15095 or meku:HUW50_24125

4. Digalactosylceramide galactohydrolase, EC 3.2.1.22
   Digalactosylceramide + H2O <=> beta D-Galactose + Cerebroside  (cytosol)
   Genes: lbj:LBJ_2282

Subsystem: Sphingolipid metabolism